One subsystem of Model Exported from COBRA Toolbox (emilpaulitz/PCM), a genome-scale metabolic model of an organism or community that the file does not name: 10 reactions and 17 genes.

1. 2-phospho-D-glycerate hydro-lyase (phosphoenolpyruvate-forming), EC 4.2.1.11
   2-Phosphoglycerate <=> H2O, water + Phosphoenolpyruvate  (chloroplast)
   Genes: ATYo_0_1G66420
   Rhea 10164, 10165; KEGG R00658; MetaNetX MNXR97932

2. D-Fructose-1,6-bisphosphate 1-phosphohydrolase, EC 3.1.3.11
   H2O, water + Fructose 1,6-bisphosphate => Orthophosphate + 2 H+, proton + D-Fructose 6-phosphate  (chloroplast)
   Genes: ATYo_0_3G49160
   Rhea 11064, 11065; KEGG R00762; MetaNetX MNXR147046

3. ATP:D-fructose-6-phosphate 1-phosphotransferase, EC 2.7.1.11
   Adenosine 5-triphosphate + H+, proton + D-Fructose 6-phosphate => Adenosine 5-diphosphate + Fructose 1,6-bisphosphate  (chloroplast)
   Genes: ATYo_0_2G21980 or ATYo_0_5G60240
   Rhea 16109, 16110; KEGG R00756; MetaNetX MNXR145952

4. ATP:3-phospho-D-glycerate 1-phosphotransferase, EC 2.7.2.3
   Adenosine 5-triphosphate + 3-Phosphoglycerate <=> Adenosine 5-diphosphate + 3-Phospho-D-glyceroyl phosphate  (chloroplast)
   Genes: ATYo_0_1G51650 or ATYo_0_3G21610
   Rhea 14801, 14802; KEGG R01512; MetaNetX MNXR191159

5. Pyr kinase, EC 2.7.1.40
   Adenosine 5-diphosphate + Phosphoenolpyruvate + H+, proton => Adenosine 5-triphosphate + Pyruvate  (chloroplast)
   Genes: (ATYo_0_1G39180 and ATYo_0_3G32130) or (ATYo_0_3G32130 and ATYo_0_5G51760)
   Rhea 18157, 18158; KEGG R00200; MetaNetX MNXR103371

6. ATP:pyruvate,water phosphotransferase, EC 2.7.9.2
   H2O, water + Adenosine 5-triphosphate + Pyruvate => Orthophosphate + Adenosine 5-monophosphate + Phosphoenolpyruvate + 2 H+, proton  (chloroplast)
   Rhea 11364, 11365; KEGG R00199; MetaNetX MNXR103140
   Note: Evidence and GPR from Uniprot or BRENDA

7. D-glyceraldehyde-3-phosphate:NAD+ oxidoreductase (phosphorylating), EC 1.2.1.12, 1.2.1.59
   Nicotinamide adenine dinucleotide + Orthophosphate + Glyceraldehyde 3-phosphate <=> Nicotinamide adenine dinucleotide - reduced + H+, proton + 3-Phospho-D-glyceroyl phosphate  (chloroplast)
   Genes: ATYo_0_1G25310 or ATYo_0_1G71650
   Rhea 10300, 10301; KEGG R01061; MetaNetX MNXR191943

8. D-fructose-1,6-bisphosphate D-glyceraldehyde-3-phosphate-lyase (glycerone-phosphate-forming), EC 4.1.2.13
   Fructose 1,6-bisphosphate <=> 4 H+, proton + glycerone phosphate + Glyceraldehyde 3-phosphate  (chloroplast)
   Genes: ATYo_0_2G10100 or ATYo_0_2G21000 or ATYo_0_4G46330
   Rhea 14729, 14730; KEGG R01068; MetaNetX MNXR153519

9. D-glyceraldehyde-3-phosphate aldose-ketose-isomerase, EC 5.3.1.1
   Glyceraldehyde 3-phosphate <=> glycerone phosphate  (chloroplast)
   Genes: ATYo_0_2G20830
   Rhea 18585, 18586; KEGG R01015; MetaNetX MNXR146574

10. D-phosphoglycerate 2,3-phosphomutase, EC 5.4.2.11, 5.4.2.12
   2-Phosphoglycerate <=> 3-Phosphoglycerate  (chloroplast)
   Genes: ATYo_0_1G30790 or ATYo_0_1G70230
   Rhea 15901, 15902; KEGG R01518; MetaNetX MNXR102547

Subsystem: MetaCyc:glycolysis II (from fructose 6-phosphate)